One carbon pool by folate in Wigglesworthia glossinidia brevipalpis
Subsystem of Path2Models BMID000000140879, a genome-scale metabolic model of Wigglesworthia glossinidia brevipalpis. It holds 19 reactions and 8 genes.
The model assigns no subsystems; reactions are grouped by the KEGG pathway of their KEGG reaction, so a group may be only a fragment of its pathway. Arrows are two-way because the pipeline did not curate directions.

reaction | equation | compartment | EC | gene rule | PMID
5,10-Methylenetetrahydrofolate:dUMP C-methyltransferase | (6R)-5,10-methylenetetrahydrofolate + dUMP <-> dTMP + dihydrofolate(2-) | intracellular | 2.1.1.45 | WGLp320 | -
5,6,7,8-tetrahydrofolate:NAD+ oxidoreductase | H(+) + NADH(2-) + dihydrofolate(2-) <-> (6S)-5,6,7,8-tetrahydrofolate + NAD(+) | intracellular | 1.5.1.3 | WGLp022 | -
dihydrofolate:NAD+ oxidoreductase | H(+) + NADH(2-) + folate <-> dihydrofolate(2-) + NAD(+) | intracellular | 1.5.1.3 | WGLp022 | -
5,6,7,8-tetrahydrofolate:NADP+ oxidoreductase | H(+) + dihydrofolate(2-) + NADPH <-> NADP(+) + (6S)-5,6,7,8-tetrahydrofolate | intracellular | 1.5.1.3 | WGLp022 | -
dihydrofolate:NADP+ oxidoreductase | H(+) + NADPH + folate <-> dihydrofolate(2-) + NADP(+) | intracellular | 1.5.1.3 | WGLp022 | -
5,10-methylenetetrahydrofolate:NADP+ oxidoreductase | (6R)-5,10-methylenetetrahydrofolate + NADP(+) <-> (6R)-5,10-methenyltetrahydrofolate + NADPH | intracellular | 1.5.1.5 | WGLp242 | -
R04326 | H2O + N(1)-(5-phospho-D-ribosyl)glycinamide(1-) + (6R)-5,10-methenyltetrahydrofolate <-> 2 H(+) + N(2)-formyl-N(1)-(5-phospho-D-ribosyl)glycinamide(2-) + (6S)-5,6,7,8-tetrahydrofolate | intracellular | 2.1.2.2 | WGLp291 | -
10-Formyltetrahydrofolate:5'-phosphoribosylglycinamide formyltransferase | H(+) + N(2)-formyl-N(1)-(5-phospho-D-ribosyl)glycinamide(2-) + (6S)-5,6,7,8-tetrahydrofolate <-> 10-formyltetrahydrofolate(2-) + N(1)-(5-phospho-D-ribosyl)glycinamide(1-) | intracellular | 2.1.2.2 | WGLp291 or WGLp511 | -
10-Formyltetrahydrofolate:5'-phosphoribosyl-5-amino-4-imidazolecarboxamide formyltransferase | 10-formyltetrahydrofolate(2-) + 5-amino-1-(5-phospho-D-ribosyl)imidazole-4-carboxamide(2-) <-> 5-formamido-1-(5-phospho-D-ribosyl)imidazole-4-carboxamide(2-) + (6S)-5,6,7,8-tetrahydrofolate | intracellular | 2.1.2.3 | WGLp511 or WGLp291 | -
5,10-Methylenetetrahydrofolate:glycine hydroxymethyltransferase | (6R)-5,10-methylenetetrahydrofolate + H2O + glycine <-> L-serine + (6S)-5,6,7,8-tetrahydrofolate | intracellular | 2.1.2.1 | WGLp501 | -
10-Formyltetrahydrofolate amidohydrolase | H2O + 10-formyltetrahydrofolate(2-) <-> H(+) + formate + (6S)-5,6,7,8-tetrahydrofolate | intracellular | 3.5.1.10 | WGLp370 | -
Formate:tetrahydrofolate ligase (ADP-forming) | ATP + formate + (6S)-5,6,7,8-tetrahydrofolate <-> 10-formyltetrahydrofolate(2-) + ADP + phosphate | intracellular | 3.5.4.9, 6.3.4.3 | WGLp291 or WGLp511 | -
5,10-Methenyltetrahydrofolate 5-hydrolase (decyclizing) | H2O + (6R)-5,10-methenyltetrahydrofolate <-> H(+) + 10-formyltetrahydrofolate(2-) | intracellular | 3.5.4.9, 6.3.4.3 | WGLp242 | -
10-Formyltetrahydrofolate:L-methionyl-tRNA N-formyltransferase | (6S)-5,6,7,8-tetrahydrofolate + N-formylmethionyl-tRNA(fMet) <-> 10-formyltetrahydrofolate(2-) + Met-tRNA(Met) | intracellular | 2.1.2.9 | WGLp495 | -
5,6,7,8-tetrahydrofolate:NAD+ oxidoreductase | 2 H(+) + 2 NADH(2-) + folate <-> (6S)-5,6,7,8-tetrahydrofolate + 2 NAD(+) | intracellular | 1.5.1.3 | WGLp022 | -
5,10-methylenetetrahydrofolate:NAD+ oxidoreductase | (6R)-5,10-methylenetetrahydrofolate + NAD(+) <-> NADH(2-) + (6R)-5,10-methenyltetrahydrofolate | intracellular | 1.5.1.15, 1.5.1.5 | WGLp242 | -
5,6,7,8-tetrahydrofolate:NADP+ oxidoreductase | 2 H(+) + 2 NADPH + folate <-> 2 NADP(+) + (6S)-5,6,7,8-tetrahydrofolate | intracellular | 1.5.1.3 | WGLp022 | -
5,10-Methylenetetrahydrofolate:D-alanine 2-hydroxymethyltransferase | D-alanine zwitterion + (6R)-5,10-methylenetetrahydrofolate + H2O <-> 2-methylserine zwitterion + (6S)-5,6,7,8-tetrahydrofolate | intracellular | 2.1.2.7 | WGLp501 | -
S-aminomethyldihydrolipoylprotein:(6S)-tetrahydrofolate aminomethyltransferase (ammonia-forming) | NH4(+) + dihydrolipoylprotein + (6R)-5,10-methylenetetrahydrofolate <-> (6S)-5,6,7,8-tetrahydrofolate + S(8)-aminomethyldihydrolipoylprotein | intracellular | 2.1.2.10 | WGLp501 | -

Genes: WGLp291, WGLp511, WGLp320, WGLp501, WGLp370, WGLp022, WGLp242, WGLp495